Cardiolipin Biosynthesis CL(i-12:0/i-16:0/a-15:0/i-16:0) (SMP0052401, PW053309)

Organism: Homo sapiens
Category: Disease

Summary
Cardiolipin (CL) is an important component of the inner mitochondrial membrane where it constitutes about 20% of the total lipid composition. It is essential for the optimal function of numerous enzymes that are involved in mitochondrial energy metabolism. (Wikipedia) Cardiolipin biosynthesis occurs mainly in the mitochondria, but there also exists an alternative synthesis route for CDP-diacylglycerol that takes place in the endoplasmic reticulum. This second route may supplement this pathway. All membrane-localized enzymes are coloured dark green in the image. First, dihydroxyacetone phosphate (or glycerone phosphate) from glycolysis is used by the cytosolic enzyme glycerol-3-phosphate dehydrogenase [NAD(+)] to synthesize sn-glycerol 3-phosphate. Second, the mitochondrial outer membrane enzyme glycerol-3-phosphate acyltransferase esterifies an acyl-group to the sn-1 position of sn-glycerol 3-phosphate to form 1-acyl-sn-glycerol 3-phosphate (lysophosphatidic acid or LPA). Third, the enzyme 1-acyl-sn-glycerol-3-phosphate acyltransferase converts LPA into phosphatidic acid (PA or 1,2-diacyl-sn-glycerol 3-phosphate) by esterifying an acyl-group to the sn-2 position of the glycerol backbone. PA is then transferred to the inner mitochondrial membrane to continue cardiolipin synthesis. Fourth, magnesium-dependent phosphatidate cytidylyltransferase catalyzes the conversion of PA into CDP-diacylglycerol. Fifth, CDP-diacylglycerol--glycerol-3-phosphate 3-phosphatidyltransferase synthesizes phosphatidylglycerophosphate (PGP). Sixth, phosphatidylglycerophosphatase and protein-tyrosine phosphatase dephosphorylates PGP to form phosphatidylglycerol (PG). Last, cardiolipin synthase catalyzes the synthesis of cardiolipin by transferring a phosphatidyl group from a second CDP-diacylglycerol to PG. It requires a divalent metal cation cofactor. Newly synthesized cardiolipins undergo remodeling, a process carried out by the enzyme tafazzin. A mutated tafazzin gene disrupts this post-synthetic remodeling and causes Barth syndrome (BTHS), an X-linked human disease (PMID: 16973164). BTHS patients seem to lack acyl specificity and consequently, many potential cardiolipin species can exist (PMID: 16226238).

Steps
1. NADH + Dihydroxyacetone phosphate + Hydrogen Ion => NAD + Glycerol 3-phosphate; catalysed by Glycerol-3-phosphate dehydrogenase [NAD(+)], cytoplasmic (GPD1)
2. Isododecanoyl-CoA + Glycerol 3-phosphate => Coenzyme A + LPA(i-12:0/0:0); catalysed by Glycerol-3-phosphate acyltransferase 1, mitochondrial (GPAM)
3. LPA(i-12:0/0:0) + Isohexadecanoyl-CoA => Coenzyme A + PA(i-12:0/i-16:0); catalysed by 1-acyl-sn-glycerol-3-phosphate acyltransferase epsilon (AGPAT5)
4. Cytidine triphosphate + PA(i-12:0/i-16:0) => CDP-DG(i-12:0/i-16:0) + Pyrophosphate; catalysed by Phosphatidate cytidylyltransferase 2 (CDS2); EC 2.7.7.41
5. CDP-DG(i-12:0/i-16:0) + Glycerol 3-phosphate => Cytidine monophosphate + PGP(i-12:0/i-16:0); catalysed by CDP-diacylglycerol--glycerol-3-phosphate 3-phosphatidyltransferase, mitochondrial (PGS1); EC 2.7.8.5
6. Water + PGP(i-12:0/i-16:0) => PG(i-12:0/i-16:0) + Phosphate; catalysed by Phosphatidylglycerophosphatase and protein-tyrosine phosphatase 1 (PTPMT1)
7. CDP-DG(a-15:0/i-16:0) + PG(i-12:0/i-16:0) => Cytidine monophosphate + CL(i-12:0/i-16:0/a-15:0/i-16:0); catalysed by Cardiolipin synthase (CRLS1)

Linked pathways
Glycolysis via Dihydroxyacetone phosphate

Proteins
Phosphatidate cytidylyltransferase 2 (CDS2, O95674); Cardiolipin synthase (CRLS1, Q9UJA2); CDP-diacylglycerol--glycerol-3-phosphate 3-phosphatidyltransferase, mitochondrial (PGS1, Q32NB8); Glycerol-3-phosphate acyltransferase 1, mitochondrial (GPAM, Q9HCL2); Glycerol-3-phosphate dehydrogenase [NAD(+)], cytoplasmic (GPD1, P21695); Phosphatidylglycerophosphatase and protein-tyrosine phosphatase 1 (PTPMT1, Q8WUK0); 1-acyl-sn-glycerol-3-phosphate acyltransferase epsilon (AGPAT5, Q9NUQ2)

Metabolites
CDP-DG(a-15:0/i-16:0); CDP-DG(i-12:0/i-16:0); CL(i-12:0/i-16:0/a-15:0/i-16:0); Coenzyme A; Cytidine monophosphate; Cytidine triphosphate; Dihydroxyacetone phosphate; Glycerol 3-phosphate; Hydrogen Ion; Isododecanoyl-CoA; Isohexadecanoyl-CoA; LPA(i-12:0/0:0); NAD; NADH; PA(i-12:0/i-16:0); PG(i-12:0/i-16:0); PGP(i-12:0/i-16:0); Phosphate; Pyrophosphate; Water

References
PMID 16678169, PMID 21173190, PMID 22409430, PMID 18238778, PMID 16460752, PMID 24549054, PMID 7772607, PMID 14702039, PMID 17974005